myristate biosynthesis (mitochondria) in an organism that the file does not name
Subsystem of halo_metacyc_kegg (Halo-GEM), a genome-scale metabolic model of an organism that the file does not name. It holds 7 reactions and 3 genes.

- D-3-Hydroxyhexanoyl-[acp] -> (2E)-Hexenoyl-[acp] + H2O in the system. (3R)-3-hydroxyhexanoyl-[acp] dehydratase;(R)3-hydroxyhexanoyl-[acp]-[acyl-carrier protein]hydro-lyase (trans-hex-2-enoyl-[acyl-carrier-protein]-forming);(3R)-3-hydroxyhexanoyl-[acyl-carrier protein] dehydratase;(R)-3-hydroxyhexanoyl-[acp] dehydratase (EC 4.2.1.59), encoded by TD01GL000534.
- (R)-3-Hydroxydecanoyl-[acyl-carrier protein] -> O-(S-2E-decenoylpantetheine-4'-phosphoryl)-L-serine residue + H2O in the system. (R)-3-hydroxydecanoyl-[acp] dehydratase;(3R)-3-hydroxydecanoyl-[acyl-carrier protein] dehydratase;3-hydroxydecanoyl-[acp] dehydrase;(3R)-3-hydroxydecanoyl-[acp] dehydratase;(R)3-hydroxydecenoyl-[acp]-[acyl-carrier protein]hydro-lyase (trans-Delta2-decenoyl-[acyl-carrier-protein]-forming) (EC 4.2.1.59), encoded by TD01GL000148 or TD01GL000534.
- D-3-Hydroxydodecanoyl-[acp] -> (2E)-Dodecenoyl-[acp] + H2O in the system. (R)-3-hydroxydodecanoyl-[acp] dehydratase;(3R)-3-hydroxydodecanoyl-[acyl-carrier protein] dehydratase;(3R)-3-hydroxydodecanoyl dehydratase;(3R)-3-hydroxydodecanoyl-[acp] dehydratase;(R)3-hydroxydodecanoyl-[acp]-[acyl-carrier protein]hydro-lyase (trans-dodeca-2-enoyl-[acyl-carrier-protein]-forming) (EC 4.2.1.59), encoded by TD01GL000534.
- 3-Hydroxy-octanoyl-ACPs -> (2E)-Octenoyl-[acp] + H2O in the system. (3R)-3-hydroxyoctanoyl-[acyl-carrier protein] dehydratase;(3R)-3-hydroxyoctanoyl-[acp] dehydratase;(R)3-hydroxyoctanoyl-[acp]-[acyl-carrier protein]hydro-lyase (trans-oct-2-enoyl-[acyl-carrier-protein]-forming) (EC 4.2.1.59), encoded by TD01GL000534.
- HMA -> (2E)-Tetradecenoyl-[acp] + H2O in the system. (R)3-hydroxymyristoyl-[acp]-[acyl-carrier protein]hydro-lyase (trans-tetradeca-2-enoyl-[acyl-carrier-protein]-forming);(3R)-3-hydroxytetradecanoyl-[acp] dehydratase;(R)-3-hydroxymyristoyl-[acp] dehydratase;(3R)-3-hydroxymyristoyl-[acyl-carrier protein] dehydratase (EC 4.2.1.59), encoded by TD01GL000534.
- Acetoacetyl-ACP + NADPH + H+ -> Beta-3-hydroxybutyryl-ACPs + NADP+ in the system. acetoacetyl-[acp] reductase;acetoacyl-[acp] reductase;acetoacetyl-[acyl-carrier-protein]:NADPH+ oxidoreductase;acetoacetyl-[acyl-carrier protein] reductase (EC 1.1.1.100), encoded by TD01GL002267.
- Beta-3-hydroxybutyryl-ACPs -> Crotonyl-ACPs + H2O in the system. (3R)-3-hydroxybutanoyl-[acyl-carrier protein] dehydratase;(3R)-3-hydroxybutanoyl-[acp] dehydratase;(R)-3-hydroxybutanoyl-[acyl-carrier protein] hydro-lyase (EC 4.2.1.59), encoded by TD01GL000534.

Genes: TD01GL000534, TD01GL000148, TD01GL002267